C5-Branched dibasic acid metabolism in Burkholderia pseudomallei (strain 668)
Subsystem of Path2Models BMID000000141060, a genome-scale metabolic model of Burkholderia pseudomallei (strain 668). It holds 5 reactions and 16 genes.
The model assigns no subsystems; reactions are grouped by the KEGG pathway of their KEGG reaction, so a group may be only a fragment of its pathway. Arrows are two-way because the pipeline did not curate directions.

reaction | equation | compartment | EC | gene rule | PMID
MNXR15483_i: R03898 | H2O + citraconate(2-) <=> D-erythro-3-methylmalate(2-) | intracellular | 4.2.1.35 | BURPS668_A2452 or BURPS668_A2454 | -
MNXR14719_i: (2R,3S)-3-methylmalate:NAD+ oxidoreductase | NADH(2-) + CO(2) + 2-oxobutanoate <=> D-erythro-3-methylmalate(2-) + NAD(+) | intracellular | 1.1.1.85, 1.1.1.n5 | BURPS668_A2451 | -
MNXR7636_i: (R)-2-Methylmalate hydro-lyase | H2O + citraconate(2-) <=> D-citramalate(2-) | intracellular | 4.2.1.35 | BURPS668_A2452 or BURPS668_A2454 | -
MNXR392_i: pyruvate:pyruvate acetaldehydetransferase (decarboxylating) | H(+) + 2 pyruvate <=> CO(2) + 2-acetyllactate | intracellular | 2.2.1.6, 4.1.3.18 | BURPS668_1274 or BURPS668_1275 or BURPS668_3933 or BURPS668_A0654 or BURPS668_A1313 or BURPS668_A2696 or MetaCyc_GJ9C_6614_MONOMER or MetaCyc_GJ9C_4637_MONOMER or MetaCyc_GJ9C_1272_MONOMER or MetaCyc_GJ9C_1273_MONOMER or MetaCyc_GJ9C_3925_MONOMER | -
MNXR3139_i: Itaconate:CoA ligase (ADP-forming) | CoA + itaconate(2-) + ATP <=> itaconyl-CoA(5-) + ADP + phosphate | intracellular | 6.2.1.5 | BURPS668_0813 or BURPS668_0814 | -

Genes: BURPS668_A2452, BURPS668_A2454, BURPS668_A2451, BURPS668_1274, BURPS668_1275, BURPS668_3933, BURPS668_A0654, BURPS668_A1313, BURPS668_A2696, MetaCyc_GJ9C_6614_MONOMER, MetaCyc_GJ9C_4637_MONOMER, MetaCyc_GJ9C_1272_MONOMER, MetaCyc_GJ9C_1273_MONOMER, MetaCyc_GJ9C_3925_MONOMER, BURPS668_0813, BURPS668_0814